KBase model GCF_000317495.1: Pyruvate metabolism
Organism: Crinalium epipsammum PCC 9333
6 reactions and 9 genes.
The model file names no subsystems; reactions are grouped by the subsystem or pathway that their identifiers have in BiGG, VMH, KEGG or MetaCyc, so a group may be only a fragment of its pathway.

reaction | equation | compartment | EC | gene rule | PMID
rxn00251_c0: phosphate:oxaloacetate carboxy-lyase (adding phosphate;phosphoenolpyruvate-forming) | Phosphate + Oxaloacetate + H+ ⇌ H2O + CO2 + Phosphoenolpyruvate | cytosol | 4.1.1.31 | CRI9333_RS07600 and CRI9333_RS04550 and CRI9333_RS13955 | -
rxn01053_c0: (S)-lactaldehyde:NAD+ oxidoreductase | H2O + NAD + L-Lactaldehyde ⇌ NADH + 2 H+ + L-Lactate | cytosol | 1.2.1.-, 1.2.1.21, 1.2.1.22 | CRI9333_RS06160 | -
rxn00145_c0: (S)-Lactate:ferricytochrome-c 2-oxidoreductase | 2 Cytochrome c3+ + L-Lactate ⇌ Pyruvate + 2 H+ + 2 Cytochrome c2+ | cytosol | 1.1.2.3 | CRI9333_RS14615 | -
rxn00147_c0: ATP:pyruvate,water phosphotransferase | H2O + ATP + Pyruvate → Phosphate + AMP + Phosphoenolpyruvate + 3 H+ | cytosol | 2.7.9.2 | CRI9333_RS18315 | -
rxn01274_c0: (R)-S-Lactoylglutathione hydrolase | H2O + (R)-S-Lactoylglutathione → GSH + H+ + D-Lactate | cytosol | 3.1.2.6 | CRI9333_RS11665 and CRI9333_RS14880 | -
rxn01834_c0: (R)-S-Lactoylglutathione methylglyoxal-lyase (isomerizing) | (R)-S-Lactoylglutathione ⇌ GSH + 2-Oxopropanal | cytosol | 4.4.1.5 | CRI9333_RS09985 | -